One subsystem of AGORA2 Escherichia coli O157 str NCCP15738, a genome-scale metabolic model of Escherichia coli O157 str NCCP15738, version 2.01: 17 reactions and 9 genes.

- L-alanine + proton + Pimeloyl-CoA <=> 8-Amino-7-oxononanoate + Carbon dioxide + Coenzyme A in the cytosol. 8-amino-7-oxononanoate synthase (EC 2.3.1.47), no gene assigned.
- 8-Amino-7-oxononanoate + S-Adenosyl-L-methionine <=> S-Adenosyl-4-methylthio-2-oxobutanoate + 7,8-Diaminononanoate in the cytosol. adenosylmethionine-8-amino-7-oxononanoate transaminase (EC 2.6.1.62), encoded by 1317131.3.1854.peg.
- ATP + Carbon dioxide + 7,8-Diaminononanoate => ADP + Dethiobiotin + 3 proton + hydrogenphosphate in the cytosol. dethiobiotin synthase (EC 6.3.3.3), encoded by 1317131.3.1858.peg or 1317131.3.2375.peg.
- S-Adenosyl-L-methionine + Dethiobiotin + Sulfur => Biotin + 5-Deoxyadenosine + proton + L-methionine in the cytosol. Biotin synthase (EC 2.8.1.6), encoded by 1317131.3.1855.peg.
- d-biotin d-sulfoxide + proton + Nicotinamide adenine dinucleotide - reduced => Biotin + Water + Nicotinamide adenine dinucleotide in the cytosol. Biotin sulfoxide reductase (EC 1.-.-.-), encoded by D834_RS0119390.
- d-biotin d-sulfoxide + proton + Nicotinamide adenine dinucleotide phosphate - reduced => Biotin + Water + Nicotinamide adenine dinucleotide phosphate in the cytosol. Biotin sulfoxide reductase (EC 1.-.-.-), encoded by D834_RS0119390.
- Holocarboxylase (biotin covalent bound to Lys residue of apoC) + ATP + Bicarbonate => ADP + Carboxybiotin-carboxyl-carrier protein + proton + hydrogenphosphate in the cytosol. biotin-carboxyl-carrier-protein:carbon-dioxide ligase (ADP-forming), encoded by D834_RS0124105 and unknown gene and D834_RS0119050 and D834_RS0119055.
- S-Adenosyl-L-methionine + Malonyl-CoA => S-Adenosyl-L-homocysteine + Malonyl-CoA methyl ester in the cytosol. Malonyl-CoA methyltransferase BioC (EC 2.1.1.197), no gene assigned.
- proton + Malonyl-[acyl-carrier protein] + Malonyl-CoA methyl ester => 3-ketoglutaryl-ACP methyl ester + Carbon dioxide + Coenzyme A in the cytosol. Malonyl-CoA condensation catalyzed by FabH, no gene assigned.
- 3-ketoglutaryl-ACP methyl ester + proton + Nicotinamide adenine dinucleotide phosphate - reduced => 3-hydroxyglutaryl-ACP methyl ester + Nicotinamide adenine dinucleotide phosphate in the cytosol. 3-ketoacyl-ACP-reductase (FabG), no gene assigned.
- 3-hydroxyglutaryl-ACP methyl ester => Enoylglutaryl-ACP methyl ester + Water in the cytosol. 3-hydroxyacyl-ACP-dehydratase (FabZ), no gene assigned.
- Enoylglutaryl-ACP methyl ester + proton + Nicotinamide adenine dinucleotide phosphate - reduced => Glutaryl-ACP methyl ester + Nicotinamide adenine dinucleotide phosphate in the cytosol. Enoyl-ACP-reductase (FabI), no gene assigned.
- Glutaryl-ACP methyl ester + proton + Malonyl-[acyl-carrier protein] => 3-ketopimeloyl-ACP methyl ester + acyl carrier protein + Carbon dioxide in the cytosol. Glutaryl-ACP condensation catalyzed by FabB or FabF, no gene assigned.
- 3-ketopimeloyl-ACP methyl ester + proton + Nicotinamide adenine dinucleotide phosphate - reduced => 3-hydroxypimeloyl-ACP methyl ester + Nicotinamide adenine dinucleotide phosphate in the cytosol. 3-ketoacyl-ACP-reductase (FabG), no gene assigned.
- 3-hydroxypimeloyl-ACP methyl ester => Enoylpimeloyl-ACP methyl ester + Water in the cytosol. 3-hydroxyacyl-ACP-dehydratase (FabZ), no gene assigned.
- Enoylpimeloyl-ACP methyl ester + proton + Nicotinamide adenine dinucleotide phosphate - reduced => Nicotinamide adenine dinucleotide phosphate + Pimeloyl-ACP methyl ester in the cytosol. Enoyl-ACP-reductase (FabI), no gene assigned.
- Water + Pimeloyl-ACP methyl ester => proton + methanol + Pimeloyl-ACP in the cytosol. Cleavage of ester from pimeloyl-ACP methyl ester (BioH) (EC 3.1.1.85), encoded by 1317131.3.2202_4.peg.

Genes: 1317131.3.1854.peg, D834_RS0119390, D834_RS0124105, D834_RS0119050, D834_RS0119055, 1317131.3.1855.peg, 1317131.3.1858.peg, 1317131.3.2375.peg, 1317131.3.2202_4.peg

Subsystem: Biotin metabolism